One subsystem of output_orthofinder_from_IAI1 (PaulineGHG/aucomana), a genome-scale metabolic model of an organism or community that the file does not name: 5 reactions and 5 genes.

- UDP-2-acetamido-2,3-dideoxy-3-{[(3R)-3-hydroxyhexadecanoyl]amino}-α-D-glucopyranose + H2O -> UDP-3-N-[(3R)-3-hydroxyhexanoyl]-α-3-amino-3-deoxy-D-glucosamine + acetate in the cytosol. UDP-3-O-acyl N-acetylglucosamine deacetylase, encoded by EC042_0097.
- a (3R)-3-hydroxydodecanoyl-[acp] + UDP-3-N-[(3R)-3-hydroxyhexanoyl]-α-3-amino-3-deoxy-D-glucosamine -> UDP-2-N-[(3R)-3-hydroxydodecanoyl]-3-N-[(3R)-3-hydroxyhexanoyl]-α-3-amino-3-deoxy-D-glucosamine + a soluble [acyl-carrier protein] + H+ in the cytosol. UDP-3-O-(3-hydroxymyristoyl)-glucosamine N-acyltransferase, encoded by EC042_0177.
- UDP-2-N-[(3R)-3-hydroxydodecanoyl]-3-N-[(3R)-3-hydroxyhexanoyl]-α-3-amino-3-deoxy-D-glucosamine + H2O -> lipid X (Brucella) + UMP + 2 H+ in the cytosol. UDP-2,3-diacylglucosamine pyrophosphatase, encoded by EC042_0567.
- lipid X (Brucella) + UDP-2-N-[(3R)-3-hydroxydodecanoyl]-3-N-[(3R)-3-hydroxyhexanoyl]-α-3-amino-3-deoxy-D-glucosamine -> dephospho-lipid IVA (Brucella) + UDP + H+ in the cytosol. tetraacyldisaccharide-1-P synthase, encoded by EC042_0180.
- dephospho-lipid IVA (Brucella) + ATP -> lipid IVA (Brucella) + ADP + H+ in the cytosol. lipid A 4'kinase, encoded by EC042_1005.

Subsystem: lipid IVA biosynthesis (2,3-diamino-2,3-dideoxy-D-glucopyranose-containing)